One subsystem of AGORA2 Cutibacterium acnes HL001PA1, a genome-scale metabolic model of Cutibacterium acnes HL001PA1, version 2.01: 10 reactions and 12 genes.

1. 2 dehydropantoate formaldehyde lyase 3 methyl 2 oxobutanoate forming
   2-Dehydropantoate <=> 3-methyl-2-oxobutanoate + formaldehyde  (cytosol)
   Genes: HMPREF9603_RS09420

2. acyl-carrier protein synthase, EC 2.7.8.7
   apoprotein + CoA => acyl carrier protein + H+ + adenosine 3,5-bismonophosphate(4-)  (cytosol)
   Genes: HMPREF9603_RS09195 or (HMPREF9603_RS10355 or WP_002546967.1)

3. 2-dehydropantoate 2-reductase, EC 1.1.1.169
   2-Dehydropantoate + H+ + NADPH => NADP+ + (R)-Pantoate  (cytosol)
   Genes: 765105.8.1220.peg or 765105.8.1221.peg

4. Pantothenate Kinase, EC 2.7.1.33
   ATP + (R)-Pantothenate => D-4-Phosphopantothenate + ADP + H+  (cytosol)
   Genes: 765105.8.341_7.peg

5. Phosphopantothenate-Cysteine Ligase, EC 6.3.2.-, 6.3.2.5
   D-4-Phosphopantothenate + ATP + L-cysteine => N-((R)-4-Phosphopantothenoyl)-L-cysteine + AMP + H+ + Diphosphate  (cytosol)
   Genes: HMPREF9603_RS06240

6. Phosphopantothenoylcysteine Decarboxylase, EC 4.1.1.36
   N-((R)-4-Phosphopantothenoyl)-L-cysteine + H+ => CO2 + Pantetheine 4-phosphate  (cytosol)
   Genes: 765105.8.1004.peg

7. Phosphopantetheine Adenylyltransferase (Ec 2.7.7.3)
   ATP + H+ + Pantetheine 4-phosphate => Dephospho-CoA + Diphosphate  (cytosol)
   Genes: 765105.8.1150_16.peg or 765105.8.594_15.peg

8. Dephospho Coenzyme A Kinase, EC 2.7.1.24
   ATP + Dephospho-CoA => ADP + CoA + H+  (cytosol)
   Genes: 765105.8.1389_12.peg

9. ATP:Pantothenate 4-Phosphotransferase, EC 2.7.1.33
   ATP + pantetheine <=> ADP + H+ + Pantetheine 4-phosphate  (cytosol)
   Genes: 765105.8.341_7.peg

10. (R)-4-Phosphopantothenate:L-Cysteine Ligase Ec:6.3.2.5
   D-4-Phosphopantothenate + CTP + L-cysteine => N-((R)-4-Phosphopantothenoyl)-L-cysteine + CMP + H+ + Diphosphate  (cytosol)
   Genes: 765105.8.1004.peg

Subsystem: CoA synthesis